Recon3D (draeger-lab/ModelPolisher): Beta-Alanine metabolism
Organism: Homo sapiens
10 reactions and 15 genes.

1. 3-Aminopropanoate:2-Oxoglutarate Aminotransferase, Mitochondrial (APAT2rm), EC 2.6.19.4
   2-Oxoglutarate + Beta-Alanine ⇌ L-Glutamate + 3-Oxopropanoate  (mitochondrion)
   Genes: ABAT or ABAT
   Evidence: PMID 15304357

2. Aspartate 1-Decarboxylase (ASP1DC), EC 4.1.1.15
   Proton + L-Aspartate → Carbon Dioxide + Beta-Alanine  (cytosol)
   Genes: GAD1 or GAD1
   Note: The E. coli enzyme contains a pyruvoyl group.

3. L-Histidine:Beta-Alanine Ligase (AMP-Forming) (r0283), EC 6.3.2.11
   Adenosine Triphosphate + Beta-Alanine + L-Histidine → Proton + Adenosine Monophosphate + Diphosphate + Carnosine  (cytosol)
   Genes: CARNS1
   Evidence: PMID 448355, 487087

4. Nalpha- (Beta-Alanyl)-L-Histidine Hydrolase Ir (NBAHH_ir), EC 3.4.13.3
   Water + Carnosine → Beta-Alanine + L-Histidine  (cytosol)
   Genes: CNDP1 or CNDP2
   Evidence: PMID 4026801
   Note: NAME        Nalpha-(beta-alanyl)-L-histidine hydrolase DEFINITION  Carnosine + H2O <=> beta-Alanine + L-Histidine SAB made irreversible for human

5. Non-Specific Polyamine Oxidase (HMR_4078), EC 1.5.3.17
   Water + Oxygen + Spermine → Beta-Aminopropion Aldehyde + Hydrogen Peroxide + Spermidine  (cytosol)

6. Beta-Aminopropion Aldehyde:NAD+ Oxidoreductase (BAMPPALDOX), EC 1.2.1.36
   Water + Beta-Aminopropion Aldehyde + Nicotinamide Adenine Dinucleotide → 2 Proton + Nicotinamide Adenine Dinucleotide - Reduced + Beta-Alanine  (cytosol)
   Genes: ALDH1A2 or ALDH7A1 or ALDH1A1 or ALDH3A2 or ALDH1A2 or ALDH9A1 or ALDH1A2
   Evidence: PMID 12586697

7. Aldehyde Dehydrogenase (NAD+) (HMR_4079), EC 1.2.1.3
   Water + Beta-Aminopropion Aldehyde + Nicotinamide Adenine Dinucleotide Phosphate → 2 Proton + Nicotinamide Adenine Dinucleotide Phosphate - Reduced + Beta-Alanine  (cytosol)
   Genes: ALDH3A2 or ALDH2 or ALDH1B1 or ALDH9A1 or ALDH7A1

8. Spermidine: (Acceptor) Oxidoreductase (SPMDOX), EC 1.5.99.6
   Water + Oxygen + Spermidine → Trimethylenediaminium + Hydrogen Peroxide + 4-Aminobutanal  (cytosol)
   Evidence: PMID 10657958

9. 1, 3-Diaminopropane:Oxygen Oxidoreductase (Deaminating) (13DAMPPOX), EC 1.4.3.6
   Trimethylenediaminium + Water + Oxygen → Beta-Aminopropion Aldehyde + Hydrogen Peroxide + Ammonium  (cytosol)
   Genes: AOC3 or AOC1 or AOC2 or AOC2
   Evidence: PMID 15035803, 8920635, 9653080

10. Aminobutyraldehyde Dehydrogenase (ABUTD), EC 1.2.1.19
   Water + Nicotinamide Adenine Dinucleotide + 4-Aminobutanal → 2 Proton + Nicotinamide Adenine Dinucleotide - Reduced + 4-Aminobutanoate  (cytosol)
   Genes: ALDH9A1
   Evidence: PMID 8786138